Galactose metabolism in Clostridium pasteurianum DSM 525 ATCC 6013
Subsystem of AGORA2 Clostridium pasteurianum DSM 525 ATCC 6013, a genome-scale metabolic model of Clostridium pasteurianum DSM 525 ATCC 6013, version 2.01. It holds 5 reactions and 6 genes.

- ATP + D-Galactose → ADP + D-galactopyranose 1-phosphate + proton in the cytosol. Galactokinase (EC 2.7.1.6), encoded by F502_RS02190.
- D-galactopyranose 1-phosphate + proton + UTP ⇌ Diphosphate + UDP-D-galactose(2-) in the cytosol. Galactose-1-Phosphate Uridylyltransferase (EC 2.7.7.10, 2.7.7.64), encoded by F502_RS02175.
- UDPglucose ⇌ UDP-D-galactose(2-) in the cytosol. UDPglucose 4-Epimerase (EC 5.1.3.2), encoded by F502_RS15340 or F502_RS02350.
- D-galactopyranose 1-phosphate + UDPglucose ⇌ D-Glucose 1-phosphate + UDP-D-galactose(2-) in the cytosol. UDPglucose-Hexose-1-Phosphate Uridylyltransferase (EC 2.7.7.12), no gene assigned.
- D-Glucose 1-phosphate + proton + UTP ⇌ Diphosphate + UDPglucose in the cytosol. UTP-Glucose-1-Phosphate Uridylyltransferase (EC 2.7.7.9), encoded by F502_RS15520 or F502_RS07340.